A KEGG organism pathway
Organism: Oncorhynchus tshawytscha (Chinook salmon) (Eukaryotes > Animals > Fishes > other Teleostei) (part 15 of 15)
Derived from the reference map by orthology, which does not show that the pathway is active here.

[Further reactions]
Phosphatidylinositol-3,4,5-trisphosphate <=> 1-Phosphatidyl-1D-myo-inositol 3,4-bisphosphate. Phosphatidylinositol-3,4,5-trisphosphate + H2O <=> 1-Phosphatidyl-1D-myo-inositol 3,4-bisphosphate + Orthophosphate (R09827, EC 3.1.3.36, 3.1.3.86). Catalysed by inositol polyphosphate 5-phosphatase INPP5B/F: 112221081, 112233599, 112246112, ocrl; phosphatidylinositol-3,4,5-trisphosphate 5-phosphatase 1: 112247793, 112251275; phosphatidylinositol-3,4,5-trisphosphate 5-phosphatase 2: 112220882, 112235809, 112256188, 121839285; inositol polyphosphate 5-phosphatase INPP5E: inpp5e, 112263110; synaptojanin: synj1.
Leukotriene C4 <=> Leukotriene D4. Leukotriene C4 + H2O <=> Leukotriene D4 + L-Glutamate (R09875, EC 3.4.19.14). Catalysed by gamma-glutamyltranspeptidase / glutathione hydrolase / leukotriene-C4 hydrolase: ggt5b, ggt1b, ggt5a, 112249675, 112257589, 112263015.
2,3-Epoxymenaquinone <=> Menaquinol. 2,3-Epoxymenaquinone + Gla protein + H2O <=> Menaquinol + Gla protein precursor + CO2 + Oxygen (R09991, EC 4.1.1.90). Catalysed by vitamin K-dependent gamma-carboxylase: ggcx.
2,3-Epoxymenaquinone <=> Menaquinone. 2,3-Epoxymenaquinone + Dithiothreitol <=> Menaquinone + Oxidized dithiothreitol + H2O (R09992, EC 1.17.4.4). Catalysed by vitamin-K-epoxide reductase (warfarin-sensitive): vkorc1, 112258348, 121841387.
Linamarin <=> Acetone cyanohydrin. Linamarin + H2O <=> Acetone cyanohydrin + beta-D-Glucose (R10040, EC 3.2.1.21). Catalysed by beta-glucosidase: gba3.
N-Acetylaspartylglutamate <=> N-Acetyl-L-aspartate. ATP + N-Acetyl-L-aspartate + L-Glutamate <=> ADP + Orthophosphate + N-Acetylaspartylglutamate (R10678, EC 6.3.2.41). Catalysed by beta-citrylglutamate/N-acetylaspartylglutamate synthase: 112215953, 112221609.
Very-long-chain (3R)-3-hydroxyacyl-CoA <=> Very-long-chain 3-oxoacyl-CoA. Very-long-chain (3R)-3-hydroxyacyl-CoA + NADP+ <=> Very-long-chain 3-oxoacyl-CoA + NADPH + H+ (R10826, EC 1.1.1.330). Catalysed by 17beta-estradiol 17-dehydrogenase / very-long-chain 3-oxoacyl-CoA reductase: hsd17b12a, 112221313, 112228610, hsd20b2, hsd17b12b.
Very-long-chain (3R)-3-hydroxyacyl-CoA <=> Very-long-chain trans-2,3-dehydroacyl-CoA. Very-long-chain (3R)-3-hydroxyacyl-CoA <=> Very-long-chain trans-2,3-dehydroacyl-CoA + H2O (R10827, EC 4.2.1.134). Catalysed by very-long-chain (3R)-3-hydroxyacyl-CoA dehydratase: 112215652, hacd2 (112225594), 112227975, 112237672, hacd3 (112237936), 112238538, hacd4 (112260000).
1-Phosphatidyl-1D-myo-inositol 3,5-bisphosphate <=> 1-Phosphatidyl-1D-myo-inositol 5-phosphate. 1-Phosphatidyl-1D-myo-inositol 3,5-bisphosphate + H2O <=> 1-Phosphatidyl-1D-myo-inositol 5-phosphate + Orthophosphate (R10928, EC 3.1.3.95). Catalysed by myotubularin: 112214515, 112237504; myotubularin-related protein 1/2: mtmr1a (112214516), 112228670, 112237505, mtmr2 (112257738); myotubularin-related protein 3/4: mtmr4 (112239701), 112248360, 112258344, mtmr3 (112263041); myotubularin-related protein 6/7/8: 112227653, mtmr6 (112237655), mtmr8 (112250241), mtmr7a (112257028), mtmr7b (112261262); myotubularin-related protein 14: 112246236, mtmr14 (112267540).
1-Phosphatidyl-1D-myo-inositol 5-phosphate <=> 1-Phosphatidyl-D-myo-inositol 4,5-bisphosphate. ATP + 1-Phosphatidyl-1D-myo-inositol 5-phosphate <=> ADP + 1-Phosphatidyl-D-myo-inositol 4,5-bisphosphate (R05803, EC 2.7.1.149). Catalysed by 1-phosphatidylinositol-5-phosphate 4-kinase: pip4k2aa (112215477), 112216340, 112216371, pip4k2ca (112221741), 112245672, 112264471.
(S)-2-Aminobutanoate <=> 2-Oxobutanoate. (S)-2-Aminobutanoate + 2-Oxoglutarate <=> 2-Oxobutanoate + L-Glutamate (R10991, EC 2.6.1.42). Catalysed by branched-chain amino acid aminotransferase: 112215031, 112217172, 112234087, bcat2.
(S)-2-Aminobutanoate <=> 2-Oxobutanoate. L-Alanine + 2-Oxobutanoate <=> Pyruvate + (S)-2-Aminobutanoate (R10992, EC 2.6.1.44). Catalysed by alanine-glyoxylate transaminase / (R)-3-amino-2-methylpropionate-pyruvate transaminase: agxt2.
(S)-2-Aminobutanoate <=> gamma-L-Glutamyl-L-2-aminobutyrate. ATP + L-Glutamate + (S)-2-Aminobutanoate <=> ADP + Orthophosphate + gamma-L-Glutamyl-L-2-aminobutyrate (R10993, EC 6.3.2.2). Catalysed by glutamate---cysteine ligase catalytic subunit: gclc, 112256921; glutamate---cysteine ligase regulatory subunit: gclm, 112250992.
gamma-L-Glutamyl-L-2-aminobutyrate <=> Ophthalmate. ATP + gamma-L-Glutamyl-L-2-aminobutyrate + Glycine <=> ADP + Orthophosphate + Ophthalmate (R10994, EC 6.3.2.3). Catalysed by glutathione synthase: gss.
1-Phosphatidyl-1D-myo-inositol 3,5-bisphosphate <=> 1-Phosphatidyl-1D-myo-inositol 3-phosphate. 1-Phosphatidyl-1D-myo-inositol 3,5-bisphosphate + H2O <=> 1-Phosphatidyl-1D-myo-inositol 3-phosphate + Orthophosphate (R12124, EC 3.1.3.-). Catalysed by phosphatidylinositol 3,5-bisphosphate 5-phosphatase: fig4a (112217789).
Polyprenol <=> Dolichol. Dolichol + NADP+ <=> Polyprenol + NADPH + H+ (R12299, EC 1.3.1.94). Catalysed by 3-oxo-5-alpha-steroid 4-dehydrogenase 3 / polyprenol reductase: srd5a3.
Dolichol <=> Dolichyl phosphate. CTP + Dolichol <=> CDP + Dolichyl phosphate (R01018, EC 2.7.1.108). Catalysed by dolichol kinase: dolk (112220263).
Dolichol <=> Dolichal. Dolichol + NADP+ <=> Dolichal + NADPH + H+ (R13403, EC 1.1.1.441). Catalysed by polyprenol dehydrogenase [NAD(P)H]: 112253792, 112266544.
Dolichal <=> ditrans,polycis-Polyprenal. Dolichal + NADP+ <=> ditrans,polycis-Polyprenal + NADPH + H+ (R13444, EC 1.3.1.94). Catalysed by 3-oxo-5-alpha-steroid 4-dehydrogenase 3 / polyprenol reductase: srd5a3.
C22972 <=> C22966 + Hexadecanoic acid. C22972 + H2O <=> C22966 + Hexadecanoic acid (R12687, EC 3.-.-.-). Catalysed by GPI inositol-deacylase: pgap1.
C22966 <=> C22967. C22966 + H2O <=> C22967 + Unsaturated fatty acid (R13395, EC 3.1.1.-). Catalysed by post-GPI attachment to proteins factor 3: pgap3.
Daidzin <=> Daidzein. Daidzin + H2O <=> Daidzein + beta-D-Glucose (R13051, EC 3.2.1.21). Catalysed by beta-glucosidase: gba3.
Sialyl-3-paragloboside <=> IV4GalNAcb-SPG ganglioside. Sialyl-3-paragloboside + UDP-N-acetyl-D-galactosamine <=> IV4GalNAcb-SPG ganglioside + UDP (R13169, EC 2.4.1.165). Catalysed by beta-1,4-N-acetylgalactosaminyltransferase 2: 112225910, 112258535.
5alpha-Pregnane-3,20-dione <=> 5alpha-Pregnan-17alpha-ol-3,20-dione. 5alpha-Pregnane-3,20-dione + [Reduced NADPH---hemoprotein reductase] + Oxygen <=> 5alpha-Pregnan-17alpha-ol-3,20-dione + [Oxidized NADPH---hemoprotein reductase] + H2O (R13212, EC 1.14.14.19). Catalysed by steroid 17alpha-monooxygenase / 17alpha-hydroxyprogesterone deacetylase: 112238453, cyp17a1.
(GlcN)1 (Man)3 (EtN)2 (P)2 (protein)1 (Ino-P)1 <=> (GalNAc)1 (GlcN)1 (Man)3 (EtN)2 (P)2 (protein)1 (Ino-P)1. UDP-N-acetyl-D-galactosamine + G13046 <=> UDP + G13350 (R13390). Catalysed by post-GPI attachment to proteins factor 4: pgap4 (112265913).
(GalNAc)1 (GlcN)1 (Man)3 (EtN)2 (P)2 (protein)1 (Ino-P)1 <=> (Gal)1 (GalNAc)1 (GlcN)1 (Man)3 (EtN)2 (P)2 (protein)1 (Ino-P)1. UDP-D-galactose + G13350 <=> UDP + G13351 (R13391, EC 2.4.1.62). Catalysed by ganglioside galactosyltransferase: 112215736, b3galt4.
Polyprenol <=> ditrans,polycis-Polyprenal. Polyprenol + NAD+ <=> ditrans,polycis-Polyprenal + NADH + H+ (R13402, EC 1.1.1.441). Catalysed by polyprenol dehydrogenase [NAD(P)H]: 112253792, 112266544.
21-Deoxycortisol <=> 11beta-Hydroxyandrost-4-ene-3,17-dione. 21-Deoxycortisol + [Reduced NADPH---hemoprotein reductase] + Oxygen <=> 11beta-Hydroxyandrost-4-ene-3,17-dione + Acetate + [Oxidized NADPH---hemoprotein reductase] + H2O (R13460, EC 1.14.14.32). Catalysed by steroid 17alpha-monooxygenase / 17alpha-hydroxyprogesterone deacetylase: 112238453, cyp17a1.
Acyl-[acyl-carrier protein] + Malonyl-[acyl-carrier protein] <=> 3-Oxoacyl-[acyl-carrier protein] + CO2 + Acyl-carrier protein (R02768, EC 2.3.1.179). Catalysed by 3-oxoacyl-[acyl-carrier-protein] synthase II: oxsm.

[Other genes on the map]
112218748: cytochrome b-c1 complex subunit Rieske, mitochondrial [K00411; EC 7.1.1.8]
112249074: cytochrome b-c1 complex subunit Rieske, mitochondrial [K00411; EC 7.1.1.8]
112263551: cytochrome b-c1 complex subunit Rieske, mitochondrial [K00411; EC 7.1.1.8]
112254115: cytochrome c1, heme protein, mitochondrial [K00413]
cyc1 (112266919): cytochrome c1, heme protein, mitochondrial [K00413]
112219492: cytochrome b-c1 complex subunit 1, mitochondrial [K00414]
112254399: cytochrome b-c1 complex subunit 1, mitochondrial [K00414]
uqcrc2b (112224473): cytochrome b-c1 complex subunit 2, mitochondrial [K00415]
112239959: cytochrome b-c1 complex subunit 2, mitochondrial [K00415]
112259530: cytochrome b-c1 complex subunit 2, mitochondrial isoform X1 [K00415]
112226492: cytochrome b-c1 complex subunit 6, mitochondrial [K00416]
112246700: cytochrome b-c1 complex subunit 6, mitochondrial-like [K00416]
112250661: cytochrome b-c1 complex subunit 6, mitochondrial [K00416]
112229470: cytochrome b-c1 complex subunit 7 [K00417]
112264370: cytochrome b-c1 complex subunit 7 isoform X1 [K00417]
112221245: cytochrome b-c1 complex subunit 8 [K00418]
112241491: cytochrome b-c1 complex subunit 8 [K00418]
uqcr10 (112257556): cytochrome b-c1 complex subunit 9 [K00419]
uqcr11 (112237790): cytochrome b-c1 complex subunit 10 [K00420]
112219641: stearoyl-CoA desaturase 5-like [K00507; EC 1.14.19.1]
112253171: acyl-CoA desaturase [K00507; EC 1.14.19.1]
scd (112253216): acyl-CoA desaturase isoform X1 [K00507; EC 1.14.19.1]
112253760: acyl-CoA desaturase-like [K00507; EC 1.14.19.1]
112256015: acyl-CoA desaturase-like [K00507; EC 1.14.19.1]
112257455: uncharacterized protein LOC112257455 [K00507; EC 1.14.19.1]
112228427: galactosylgalactosylxylosylprotein 3-beta-glucuronosyltransferase 1 [K00735; EC 2.4.1.135]
112258011: galactosylgalactosylxylosylprotein 3-beta-glucuronosyltransferase 1-like isoform X1 [K00735; EC 2.4.1.135]
112265621: galactosylgalactosylxylosylprotein 3-beta-glucuronosyltransferase 1 isoform X1 [K00735; EC 2.4.1.135]
112267195: galactosylgalactosylxylosylprotein 3-beta-glucuronosyltransferase 1 [K00735; EC 2.4.1.135]
112225352: beta-galactoside alpha-2,6-sialyltransferase 2 isoform X1 [K00779; EC 2.4.3.1]
st6gal2a (112242254): beta-galactoside alpha-2,6-sialyltransferase 2 [K00779; EC 2.4.3.1]
112253842: beta-galactoside alpha-2,6-sialyltransferase 2 [K00779; EC 2.4.3.1]
112266493: beta-galactoside alpha-2,6-sialyltransferase 2 [K00779; EC 2.4.3.1]
112227190: potassium-transporting ATPase alpha chain 1-like [K01542; EC 7.2.2.19]
112245864: potassium-transporting ATPase alpha chain 1 [K01542; EC 7.2.2.19]
112242012: potassium-transporting ATPase subunit beta-like [K01543; EC 7.2.2.19]
112264250: LOW QUALITY PROTEIN: D-glucuronyl C5-epimerase B-like [K01793; EC 5.1.3.17]
121845510: D-glucuronyl C5-epimerase B-like [K01793; EC 5.1.3.17]
atp5mc3b (112220183): ATP synthase membrane subunit c locus 3b [K02128]
112225929: ATP synthase F(0) complex subunit C3, mitochondrial [K02128]
112258553: ATP synthase F(0) complex subunit C3, mitochondrial isoform X1 [K02128]
112219861: F-type H+-transporting ATPase subunit e [K02129]
atp5mf (121844998): F-type H+-transporting ATPase subunit f [K02130]
atp5pf (112254013): F-type H+-transporting ATPase subunit 6 [K02131]
112266600: F-type H+-transporting ATPase subunit 6 [K02131]
atp5fa1 (112220154): ATP synthase subunit alpha, mitochondrial isoform X1 [K02132]
112237725: ATP synthase subunit beta, mitochondrial [K02133; EC 7.1.2.2]
112266442: ATP synthase subunit beta, mitochondrial [K02133; EC 7.1.2.2]
112244776: F-type H+-transporting ATPase subunit delta [K02134]
atp5f1d (112250847): F-type H+-transporting ATPase subunit delta [K02134]
atp5f1e (112222135): F-type H+-transporting ATPase subunit epsilon [K02135]
atp5f1c (112214254): F-type H+-transporting ATPase subunit gamma [K02136]
112216942: F-type H+-transporting ATPase subunit gamma [K02136]
112238426: F-type H+-transporting ATPase subunit d [K02138]
112218352: F-type H+-transporting ATPase subunit g [K02140]
atp5mg (112228982): F-type H+-transporting ATPase subunit g [K02140]
112230623: V-type H+-transporting ATPase subunit H [K02144]
atp6v1h (112247402): V-type H+-transporting ATPase subunit H [K02144]
112215418: V-type proton ATPase catalytic subunit A [K02145; EC 7.1.2.2]
112228915: V-type proton ATPase catalytic subunit A [K02145; EC 7.1.2.2]
112231217: V-type proton ATPase catalytic subunit A [K02145; EC 7.1.2.2]
112252987: V-type proton ATPase catalytic subunit A [K02145; EC 7.1.2.2]
112260194: V-type H+-transporting ATPase subunit d [K02146]
atp6v0d1 (121843870): V-type H+-transporting ATPase subunit d [K02146]
atp6v1b2b (112230824): V-type proton ATPase subunit B, brain isoform [K02147]
atp6v1b2a (112252954): V-type proton ATPase subunit B, kidney isoform [K02147]
112254045: V-type proton ATPase subunit B, brain isoform isoform X1 [K02147]
112220300: V-type H+-transporting ATPase subunit G [K02152]
atp6v1g1 (112230800): V-type H+-transporting ATPase subunit G [K02152]
112255907: V-type proton ATPase subunit e 1 [K02153]
112219419: V-type proton ATPase 116 kDa subunit a2-like [K02154]
112220837: V-type proton ATPase 116 kDa subunit a3 isoform X1 [K02154]
112223786: V-type proton ATPase 116 kDa subunit a1 isoform X1 [K02154]
112225992: V-type proton ATPase 116 kDa subunit a1 isoform X1 [K02154]
112231102: V-type proton ATPase 116 kDa subunit a2 isoform X1 [K02154]
tcirg1a (112231600): V-type proton ATPase 116 kDa subunit a3 [K02154]
si:ch73-173p19.2 (112232659): V-type proton ATPase 116 kDa subunit a1 isoform X1 [K02154]
112248516: V-type proton ATPase 116 kDa subunit a2 [K02154]
112248517: V-type proton ATPase 116 kDa subunit a2 [K02154]
112256145: V-type proton ATPase 116 kDa subunit a3 [K02154]
112258662: V-type proton ATPase 116 kDa subunit a1 isoform X1 [K02154]
112261368: V-type proton ATPase 116 kDa subunit a3 isoform X1 [K02154]
atp6v0cb (112223728): V-type H+-transporting ATPase 16kDa proteolipid subunit [K02155]
112224080: V-type H+-transporting ATPase 16kDa proteolipid subunit [K02155]
atp6v0ca (112246430): V-type H+-transporting ATPase 16kDa proteolipid subunit [K02155]
112252193: V-type H+-transporting ATPase 16kDa proteolipid subunit [K02155]
cox11 (112257578): cytochrome c oxidase assembly protein subunit 11 [K02258]
112225482: cytochrome c oxidase copper chaperone [K02260]
112215998: cytochrome c oxidase subunit 4 isoform 2, mitochondrial [K02263]
112222375: cytochrome c oxidase subunit 4 isoform 2, mitochondrial [K02263]
112232699: cytochrome c oxidase subunit 4 isoform 1, mitochondrial [K02263]
cox4i1 (112237512): cytochrome c oxidase subunit 4 isoform 1, mitochondrial [K02263]
112263771: cytochrome c oxidase subunit 4 isoform 1, mitochondrial [K02263]
121839623: cytochrome c oxidase subunit 4 isoform 2, mitochondrial-like [K02263]
112236257: cytochrome c oxidase subunit 5A, mitochondrial [K02264]
112249137: cytochrome c oxidase subunit 5A, mitochondrial [K02264]
112263663: cytochrome c oxidase subunit 5A, mitochondrial isoform X1 [K02264]
112266675: cytochrome c oxidase subunit 5A, mitochondrial [K02264]
112220254: cytochrome c oxidase subunit 5B, mitochondrial [K02265]
zgc:86599 (112230829): cytochrome c oxidase subunit 5B, mitochondrial [K02265]
112252791: cytochrome c oxidase subunit 5B, mitochondrial [K02265]
112248396: cytochrome c oxidase subunit 6A, mitochondrial [K02266]
112258979: cytochrome c oxidase subunit 6A, mitochondrial [K02266]
112259030: cytochrome c oxidase subunit 6A, mitochondrial [K02266]
112263028: cytochrome c oxidase subunit 6A, mitochondrial [K02266]
112223663: cytochrome c oxidase subunit 6B1 [K02267]
112229851: cytochrome c oxidase subunit 6B1 isoform X1 [K02267]
112237109: cytochrome c oxidase subunit 6B1 [K02267]
112247815: cytochrome c oxidase subunit 6B1 [K02267]
112254135: cytochrome c oxidase subunit 6C-1 [K02268]
112266676: cytochrome c oxidase subunit 6C-1 [K02268]
112217485: cytochrome c oxidase subunit 7A2, mitochondrial [K02270]
cox7a2l (112223282): cytochrome c oxidase subunit 7A-related protein, mitochondrial [K02270]
112252875: cytochrome c oxidase subunit 7A-related protein, mitochondrial [K02270]
112256558: cytochrome c oxidase subunit 7A2, mitochondrial [K02270]
112261992: cytochrome c oxidase subunit 7A2, mitochondrial [K02270]
cox7a1 (112266797): cytochrome c oxidase subunit 7A2, mitochondrial isoform X1 [K02270]
112257912: cytochrome c oxidase subunit 7B, mitochondrial [K02271]
112247261: cytochrome c oxidase subunit 7C, mitochondrial [K02272]
112263377: cytochrome c oxidase subunit 7C, mitochondrial [K02272]
112218889: cytochrome c oxidase subunit 8B, mitochondrial [K02273]
112228971: cytochrome c oxidase subunit 8B, mitochondrial [K02273]
112230645: LOW QUALITY PROTEIN: cytochrome c oxidase subunit 8B, mitochondrial [K02273]
si:dkey-85n7.8 (112250442): COX8 domain-containing protein [K02273]
112252679: cytochrome c oxidase subunit 8B, mitochondrial [K02273]
fuom (112252752): fucose mutarotase isoform X1 [K02431; EC 5.1.3.29]
112221241: glucosamine-6-phosphate isomerase 1 [K02564; EC 3.5.99.6]
112241453: glucosamine-6-phosphate isomerase 1 [K02564; EC 3.5.99.6]
112261658: glucosamine-6-phosphate isomerase 2 [K02564; EC 3.5.99.6]
112220765: bifunctional heparan sulfate N-deacetylase\/N-sulfotransferase 1 [K02576; EC 3.5.1.-, 2.8.2.8]
112229031: bifunctional heparan sulfate N-deacetylase\/N-sulfotransferase 1 [K02576; EC 3.5.1.-, 2.8.2.8]
112231114: bifunctional heparan sulfate N-deacetylase\/N-sulfotransferase 1 [K02576; EC 3.5.1.-, 2.8.2.8]
112256093: bifunctional heparan sulfate N-deacetylase\/N-sulfotransferase 1 [K02576; EC 3.5.1.-, 2.8.2.8]
ndst2a (112252983): bifunctional heparan sulfate N-deacetylase\/N-sulfotransferase 2 [K02577; EC 3.5.1.-, 2.8.2.8]
112254357: bifunctional heparan sulfate N-deacetylase\/N-sulfotransferase 2 isoform X1 [K02577; EC 3.5.1.-, 2.8.2.8]
slc33a1 (112237102): MFS transporter, PAT family, solute carrier family 33 (acetyl-CoA transportor), member 1 [K03372; EC 2.3.1.-]
112265722: MFS transporter, PAT family, solute carrier family 33 (acetyl-CoA transportor), member 1 [K03372; EC 2.3.1.-]
112227379: V-type H+-transporting ATPase 21kDa proteolipid subunit [K03661]
atp6v0b (112260468): V-type H+-transporting ATPase 21kDa proteolipid subunit [K03661]
112216462: V-type proton ATPase subunit S1 isoform X1 [K03662]
ndufs4 (112236729): NADH dehydrogenase (ubiquinone) Fe-S protein 4 [K03937]
112229583: NADH dehydrogenase (ubiquinone) Fe-S protein 6 [K03939]
ndufs6 (112264516): NADH dehydrogenase (ubiquinone) Fe-S protein 6 [K03939]
ndufa1 (112220656): NADH dehydrogenase (ubiquinone) 1 alpha subcomplex subunit 1 [K03945]
121847227: NADH dehydrogenase [ubiquinone] 1 alpha subcomplex subunit 6-like [K03950]
ndufa7 (112250758): NADH dehydrogenase (ubiquinone) 1 alpha subcomplex subunit 7 [K03951]
ndufa8 (112219698): NADH dehydrogenase (ubiquinone) 1 alpha subcomplex subunit 8 [K03952]
112257393: NADH dehydrogenase (ubiquinone) 1 alpha subcomplex subunit 8 [K03952]
112252579: NADH dehydrogenase [ubiquinone] 1 alpha subcomplex subunit 9, mitochondrial [K03953]
ndufab1b (112242360): NADH dehydrogenase (ubiquinone) 1 alpha/beta subcomplex 1, acyl-carrier protein [K03955]
121845140: NADH dehydrogenase (ubiquinone) 1 alpha/beta subcomplex 1, acyl-carrier protein [K03955]
121846511: NADH dehydrogenase (ubiquinone) 1 beta subcomplex subunit 1 [K03957]
ndufb3 (112241928): NADH dehydrogenase (ubiquinone) 1 beta subcomplex subunit 3 [K03959]
ndufb5 (112251993): NADH dehydrogenase (ubiquinone) 1 beta subcomplex subunit 5 [K03961]
ndufb6 (112240924): NADH dehydrogenase (ubiquinone) 1 beta subcomplex subunit 6 [K03962]
ndufb8 (112253213): NADH dehydrogenase (ubiquinone) 1 beta subcomplex subunit 8 [K03964]
112229775: NADH dehydrogenase (ubiquinone) 1 beta subcomplex subunit 9 [K03965]
ndufb9 (112264756): NADH dehydrogenase (ubiquinone) 1 beta subcomplex subunit 9 [K03965]
ndufb10 (112226337): NADH dehydrogenase (ubiquinone) 1 beta subcomplex subunit 10 [K03966]
ndufc1 (112256232): NADH dehydrogenase (ubiquinone) 1 subunit C1 [K03967]
ndufc2 (112265767): NADH dehydrogenase (ubiquinone) 1 subunit C2 [K03968]
gpaa1 (112247490): GPI-anchor transamidase subunit GAA1 [K05289]
pigk (112237759): GPI-anchor transamidase subunit K [K05290]
pigs (112230731): GPI-anchor transamidase subunit S [K05291]
pigt (112221612): GPI-anchor transamidase subunit T [K05292]
112254116: GPI-anchor transamidase subunit U [K05293]
112219800: cytochrome c-like [K08738]
112225664: cytochrome c [K08738]
112245952: cytochrome c [K08738]
112265869: cytochrome c iso-1/iso-2 [K08738]
b4galnt3b (112218977): beta-1,4-N-acetylgalactosaminyltransferase 3 isoform X1 [K09656; EC 2.4.1.244]
112252461: beta-1,4-N-acetylgalactosaminyltransferase 3 [K09656; EC 2.4.1.244]
b4galnt4a (112219203): N-acetyl-beta-glucosaminyl-glycoprotein 4-beta-N-acetylgalactosaminyltransferase 1 [K09657; EC 2.4.1.244]
112219144: carbohydrate 4-sulfotransferase 8 [K09672; EC 2.8.2.-]
112249323: carbohydrate 4-sulfotransferase 8 [K09672; EC 2.8.2.-]
112252638: carbohydrate 4-sulfotransferase 8 [K09672; EC 2.8.2.-]
chst10 (112216415): carbohydrate 3-sulfotransferase 10 [K09674; EC 2.8.2.-]
112253039: galactosylgalactosylxylosylprotein 3-beta-glucuronosyltransferase 2-like [K10157; EC 2.4.1.135]
112254453: galactosylgalactosylxylosylprotein 3-beta-glucuronosyltransferase 2-like [K10157; EC 2.4.1.135]
112232533: NADH dehydrogenase [ubiquinone] 1 beta subcomplex subunit 11, mitochondrial-like [K11351]
ndufa12 (112214920): NADH dehydrogenase (ubiquinone) 1 alpha subcomplex subunit 12 [K11352]
112217273: NADH dehydrogenase (ubiquinone) 1 alpha subcomplex subunit 12 [K11352]
pdhx (112252514): dihydrolipoamide dehydrogenase-binding protein of pyruvate dehydrogenase complex [K13997]
112214479: 6-phosphofructo-2-kinase\/fructose-2, 6-bisphosphatase isoform X3 [K19028; EC 2.7.1.105, 3.1.3.46]
112216313: 6-phosphofructo-2-kinase\/fructose-2, 6-bisphosphatase isoform X1 [K19028; EC 2.7.1.105, 3.1.3.46]
112221771: 6-phosphofructo-2-kinase\/fructose-2, 6-bisphosphatase isoform X1 [K19028; EC 2.7.1.105, 3.1.3.46]
112216118: 6-phosphofructo-2-kinase\/fructose-2, 6-bisphosphatase 2 isoform X1 [K19029; EC 2.7.1.105, 3.1.3.46]
112218684: 6-phosphofructo-2-kinase\/fructose-2, 6-bisphosphatase 2 isoform X1 [K19029; EC 2.7.1.105, 3.1.3.46]
pfkfb2a (112221976): 6-phosphofructo-2-kinase/fructose-2, 6-bisphosphatase 2 [K19029; EC 2.7.1.105, 3.1.3.46]
112254464: 6-phosphofructo-2-kinase\/fructose-2, 6-bisphosphatase 2 isoform X2 [K19029; EC 2.7.1.105, 3.1.3.46]
pfkfb4b (112217315): 6-phosphofructo-2-kinase/fructose-2, 6-bisphosphatase 4 isoform X1 [K19030; EC 2.7.1.105, 3.1.3.46]
112219450: 6-phosphofructo-2-kinase\/fructose-2, 6-bisphosphatase 4 isoform X1 [K19030; EC 2.7.1.105, 3.1.3.46]
112254409: 6-phosphofructo-2-kinase\/fructose-2, 6-bisphosphatase 4 isoform X1 [K19030; EC 2.7.1.105, 3.1.3.46]
112254629: 6-phosphofructo-2-kinase\/fructose-2, 6-bisphosphatase 4-like isoform X1 [K19030; EC 2.7.1.105, 3.1.3.46]
fahd2a (112248621): fumarylacetoacetate hydrolase domain-containing protein 2A isoform X1 [K29029; EC 5.3.2.2]

The pathway described above: Metabolic pathways - Oncorhynchus tshawytscha (Chinook salmon)
KEGG pathway otw01100

[Modules complete in this genome]
Steroid hormone biosynthesis, cholesterol => pregnenolone => progesterone (M00107)
C21-Steroid hormone biosynthesis, progesterone => cortisol/cortisone (M00109)
C19/C18-Steroid hormone biosynthesis, pregnenolone => androstenedione => estrone (M00110)
Serine biosynthesis, glycerate-3P => serine (M00020)
GABA (gamma-Aminobutyrate) shunt (M00027)
Thyroid hormone biosynthesis, tyrosine => triiodothyronine/thyroxine (M00043)
C10-C20 isoprenoid biosynthesis, non-plant eukaryotes (M00367)
Urea cycle (M00029)
Methionine degradation (M00035)
Ubiquinone biosynthesis, eukaryotes, 4-hydroxybenzoate + polyprenyl-PP => ubiquinone (M00128)
Pyrimidine degradation, uracil => beta-alanine, thymine => 3-aminoisobutanoate (M00046)
De novo purine biosynthesis, PRPP + glutamine => IMP (M00048)
Adenine ribonucleotide biosynthesis, IMP => ADP,ATP (M00049)
Guanine ribonucleotide biosynthesis, IMP => GDP,GTP (M00050)
Pyrimidine ribonucleotide biosynthesis, UMP => UDP/UTP,CDP/CTP (M00052)
Inositol phosphate metabolism, PI=> PIP2 => Ins(1,4,5)P3 => Ins(1,3,4,5)P4 (M00130)
Inositol phosphate metabolism, Ins(1,3,4,5)P4 => Ins(1,3,4)P3 => myo-inositol (M00131)
Inositol phosphate metabolism, Ins(1,3,4)P3 => phytate (M00132)
Polyamine biosynthesis, arginine => ornithine => putrescine (M00134)
Lysine degradation, lysine => saccharopine => acetoacetyl-CoA (M00032)
Deoxyribonucleotide biosynthesis, ADP/GDP/CDP/UDP => dATP/dGTP/dCTP/dUTP (M00053)
Methionine salvage pathway (M00034)
Leucine degradation, leucine => acetoacetate + acetyl-CoA (M00036)
beta-Oxidation, acyl-CoA synthesis (M00086)
GABA biosynthesis, eukaryotes, putrescine => GABA (M00135)
GPI-anchor biosynthesis, core oligosaccharide (M00065)
Lactosylceramide biosynthesis (M00066)
C1-unit interconversion, eukaryotes (M00141)
N-glycan precursor biosynthesis (M00055)
Glycosaminoglycan biosynthesis, linkage tetrasaccharide (M00057)
Glycosaminoglycan biosynthesis, chondroitin sulfate backbone (M00058)
Glycosaminoglycan biosynthesis, heparan sulfate backbone (M00059)
Cysteine biosynthesis, homocysteine + serine => cysteine (M00338)
Melatonin biosynthesis, animals, tryptophan => serotonin => melatonin (M00037)
Tryptophan metabolism, tryptophan => kynurenine => 2-aminomuconate (M00038)
Catecholamine biosynthesis, tyrosine => dopamine => noradrenaline => adrenaline (M00042)
Tyrosine degradation, tyrosine => homogentisate (M00044)
Histidine degradation, histidine => N-formiminoglutamate => glutamate (M00045)
Creatine pathway (M00047)
NADH dehydrogenase (ubiquinone) Fe-S protein/flavoprotein complex, mitochondria (M00143)
Succinate dehydrogenase (ubiquinone) (M00148)
Citrate cycle, first carbon oxidation, oxaloacetate => 2-oxoglutarate (M00010)
Citrate cycle, second carbon oxidation, 2-oxoglutarate => oxaloacetate (M00011)
Glycolysis, core module involving three-carbon compounds (M00002)
Gluconeogenesis, oxaloacetate => fructose-6P (M00003)
Pentose phosphate pathway (Pentose phosphate cycle) (M00004)
PRPP biosynthesis, ribose-5P => PRPP (M00005)
Pentose phosphate pathway, oxidative phase, glucose-6P => ribulose-5P (M00006)
Glycolysis (Embden-Meyerhof pathway), glucose => pyruvate (M00001)
Glutathione biosynthesis, glutamate => glutathione (M00118)
Fatty acid elongation in endoplasmic reticulum (M00415)
Pentose phosphate pathway, non-oxidative phase, fructose-6P => ribose-5P (M00007)
Citrate cycle (TCA cycle, Krebs cycle) (M00009)
Cholecalciferol biosynthesis (M00103)
Glucuronate pathway (uronate pathway) (M00014)
Proline biosynthesis, glutamate => proline (M00015)
Coenzyme A biosynthesis, pantothenate => CoA (M00120)
C5 isoprenoid biosynthesis, mevalonate pathway (M00095)
Acylglycerol degradation (M00098)
Sphingosine biosynthesis (M00099)
Sphingosine degradation (M00100)
Cholesterol biosynthesis, FPP => cholesterol (M00101)
Propanoyl-CoA metabolism, propanoyl-CoA => succinyl-CoA (M00741)
Purine degradation, xanthine => urea (M00546)
Cytochrome bc1 complex respiratory unit (M00151)
UDP-Glc biosynthesis, Glc => UDP-Glc (M00549)
Betaine biosynthesis, choline => betaine (M00555)
Glycine cleavage system (M00621)
Galactose degradation, Leloir pathway, galactose => alpha-D-glucose-1P (M00632)
UDP-Gal biosynthesis, Gal => UDP-Gal (M00554)
Sulfoglycolipids biosynthesis, ceramide/1-alkyl-2-acylglycerol => sulfatide/seminolipid (M00067)
Glycosphingolipid biosynthesis, ganglio series, LacCer => GT3 (M00069)
Glycosphingolipid biosynthesis, lacto-series, LacCer => Lc4Cer (M00070)
Glycosphingolipid biosynthesis, neolacto-series, LacCer => nLc4Cer (M00071)
N-glycosylation by oligosaccharyltransferase (M00072)
N-glycan precursor trimming (M00073)
N-glycan biosynthesis, complex type (M00075)
Dermatan sulfate degradation (M00076)
Chondroitin sulfate degradation (M00077)
F-type ATPase, eukaryotes (M00158)
V-type ATPase, eukaryotes (M00160)
Heparan sulfate degradation (M00078)
Keratan sulfate degradation (M00079)
Fatty acid biosynthesis, initiation (M00082)
Fatty acid biosynthesis, elongation (M00083)
Pyruvate oxidation, pyruvate => acetyl-CoA (M00307)
Fatty acid elongation in mitochondria (M00085)
beta-Oxidation (M00087)
Triacylglycerol biosynthesis (M00089)
Phosphatidylcholine (PC) biosynthesis, choline => PC (M00090)
Phosphatidylcholine (PC) biosynthesis, PE => PC (M00091)
Phosphatidylethanolamine (PE) biosynthesis, ethanolamine => PE (M00092)
Ceramide biosynthesis (M00094)
beta-Oxidation, peroxisome, VLCFA (M00861)
Fatty acid biosynthesis in mitochondria, animals (M00873)
Heme biosynthesis, animals and fungi, glycine => heme (M00868)
Tetrahydrobiopterin biosynthesis, GTP => BH4 (M00842)
Arginine biosynthesis, ornithine => arginine (M00844)
Glycogen degradation, glycogen => glucose-6P (M00855)
Glycogen biosynthesis, glucose-1P => glycogen/starch (M00854)
Lipoic acid biosynthesis, eukaryotes, octanoyl-ACP => dihydrolipoyl-H (M00882)
Lipoic acid biosynthesis, animals and bacteria, octanoyl-ACP => dihydrolipoyl-H => dihydrolipoyl-E2 (M00883)
Molybdenum cofactor biosynthesis, GTP => molybdenum cofactor (M00880)
UDP-GlcNAc biosynthesis, eukaryotes, Fru-6P => UDP-GlcNAc (M00892)
O-glycan biosynthesis, mannose type (core M3) (M00872)
Pyrimidine deoxyribonucleotide biosynthesis, UDP => dTTP (M00938)
Proline degradation, proline => glutamate (M00970)
Proline metabolism (M00972)
Guanine ribonucleotide degradation, GMP => Urate (M00959)
CMP-Neu5Ac/Neu5Gc biosynthesis, animals, UDP-GlcNAc => CMP-Neu5Ac => CMP-Neu5Gc (M00955)
Betaine metabolism, animals, betaine => glycine (M00974)
Adenine ribonucleotide degradation, AMP => Urate (M00958)
NAD biosynthesis, tryptophan => quinolinate => NAD (M00912)
GDP-L-Fuc biosynthesis, GDP-Man => GDP-L-Fuc (M01016)
GPI-anchor remodeling (M00983)
UDP-GlcNAc biosynthesis, GlcNAc => UDP-GlcNAc (M01003)
GDP-Man biosynthesis, Man => GDP-Man (M01015)
GDP-L-Fuc biosynthesis, L-Fuc => GDP-L-Fuc (M01001)
GDP-Man biosynthesis, Fru-6P => GDP-Man (M01000)
C19-Steroid hormone biosynthesis, pregnenolone => testosterone => dihydrotestosterone (M00976)

[Related pathways]
Glycolysis / Gluconeogenesis; Citrate cycle (TCA cycle); Pentose phosphate pathway; Pentose and glucuronate interconversions; Fructose and mannose metabolism; Galactose metabolism; Ascorbate and aldarate metabolism; Fatty acid biosynthesis; Fatty acid elongation; Fatty acid degradation; Steroid biosynthesis; Primary bile acid biosynthesis; Ubiquinone and other terpenoid-quinone biosynthesis; Steroid hormone biosynthesis; Oxidative phosphorylation; Arginine biosynthesis; Purine metabolism; Caffeine metabolism; Pyrimidine metabolism; Alanine, aspartate and glutamate metabolism; Glycine, serine and threonine metabolism; Cysteine and methionine metabolism; Valine, leucine and isoleucine degradation; Valine, leucine and isoleucine biosynthesis; Lysine degradation; Arginine and proline metabolism; Histidine metabolism; Tyrosine metabolism; Phenylalanine metabolism; Tryptophan metabolism; Phenylalanine, tyrosine and tryptophan biosynthesis; beta-Alanine metabolism; Taurine and hypotaurine metabolism; Phosphonate and phosphinate metabolism; Selenocompound metabolism; D-Amino acid metabolism; Glutathione metabolism; Starch and sucrose metabolism; N-Glycan biosynthesis; Other glycan degradation; Mucin type O-glycan biosynthesis; Various types of N-glycan biosynthesis; Other types of O-glycan biosynthesis; Mannose type O-glycan biosynthesis; Amino sugar and nucleotide sugar metabolism; Neomycin, kanamycin and gentamicin biosynthesis; Glycosaminoglycan degradation; Glycosaminoglycan biosynthesis - chondroitin sulfate / dermatan sulfate; Glycosaminoglycan biosynthesis - keratan sulfate; Glycosaminoglycan biosynthesis - heparan sulfate / heparin; Biosynthesis of various nucleotide sugars; Glycerolipid metabolism; Inositol phosphate metabolism; Glycosylphosphatidylinositol (GPI)-anchor biosynthesis; Glycerophospholipid metabolism; Ether lipid metabolism; Arachidonic acid metabolism; Linoleic acid metabolism; alpha-Linolenic acid metabolism; Sphingolipid metabolism; Glycosphingolipid biosynthesis - lacto and neolacto series; Glycosphingolipid biosynthesis - globo and isoglobo series; Glycosphingolipid biosynthesis - ganglio series; Pyruvate metabolism; Glyoxylate and dicarboxylate metabolism; Propanoate metabolism; Butanoate metabolism; C5-Branched dibasic acid metabolism; One carbon pool by folate; Thiamine metabolism; Riboflavin metabolism; Vitamin B6 metabolism; Nicotinate and nicotinamide metabolism; Pantothenate and CoA biosynthesis; Biotin metabolism; Lipoic acid metabolism; Folate biosynthesis; Retinol metabolism; Porphyrin metabolism; Terpenoid backbone biosynthesis; Nitrogen metabolism; Sulfur metabolism; Metabolism of xenobiotics by cytochrome P450; Drug metabolism - cytochrome P450; Drug metabolism - other enzymes; Biosynthesis of unsaturated fatty acids
